# Nicotinate and nicotinamide metabolism - Halobacterium sp. NMX12-1
KEGG pathway hanx00760
Organism: Halobacterium sp. NMX12-1 (Prokaryotes > Archaea > Methanobacteriota > Halobacterium)
Projected from a reference pathway through KEGG orthologs, so not all of it need apply to this organism.
Only part of this genome's gene assignments is listed here.
Class: Metabolism > Metabolism of cofactors and vitamins

## Reactions
- Nicotinate D-ribonucleotide => Nicotinate D-ribonucleoside. Nicotinate D-ribonucleotide + H2O <=> Nicotinate D-ribonucleoside + Orthophosphate (R03346, EC 3.1.3.5). Catalysed by 5'/3'-nucleotidase: surE (ABSL23_12630), surE (ABSL23_13035).
- Nicotinamide D-ribonucleotide => Nicotinamide-beta-riboside. Nicotinamide D-ribonucleotide + H2O <=> Nicotinamide-beta-riboside + Orthophosphate (R02323, EC 3.1.3.5). Catalysed by 5'/3'-nucleotidase: surE.
